Nitrobacter_winogradskyi_Nb-255_SEED_model (chaplenf/microBiome-v3.4): One carbon pool by folate
Organism: Nitrobacter winogradskyi
12 reactions and 4 genes.
The model file names no subsystems; reactions are grouped by the subsystem or pathway that their identifiers have in BiGG, VMH, KEGG or MetaCyc, so a group may be only a fragment of its pathway.

1. S-Aminomethyldihydrolipoylprotein:(6S)-tetrahydrofolate (rxn01652), EC 2.1.2.10
   H+ + 5-Formyltetrahydrofolate → H2O + 5-10-Methenyltetrahydrofolate  (cytosol)

2. rxn03005, EC 2.1.2.2
   H2O + 5-10-Methenyltetrahydrofolate + GAR → 2 H+ + Tetrahydrofolate + N-Formyl-GAR  (cytosol)

3. 5,6,7,8-Tetrahydrofolate:NAD+ oxidoreductase (rxn00684), EC 1.5.1.3
   NAD + Tetrahydrofolate → NADH + H+ + Dihydrofolate  (cytosol)

4. Dihydrofolate:NADP+ oxidoreductase (rxn01602), EC 1.5.1.3
   NADP + Dihydrofolate ⇌ NADPH + H+ + Folate  (cytosol)
   Genes: peg.2608

5. dihydrofolate reductase (rxn12649), EC 1.5.1.3
   2 NADPH + 2 H+ + Folate ⇌ 2 NADP + Tetrahydrofolate  (cytosol)

6. 5,6,7,8-Tetrahydrofolate:NADP+ oxidoreductase (rxn00686), EC 1.5.1.3
   NADP + Tetrahydrofolate → NADPH + H+ + Dihydrofolate  (cytosol)
   Genes: peg.2608

7. 5,10-Methenyltetrahydrofolate 5-hydrolase(decyclizing) (rxn01211), EC 3.5.4.9
   H2O + 5-10-Methenyltetrahydrofolate ⇌ H+ + 10-Formyltetrahydrofolate  (cytosol)
   Genes: peg.172

8. 10-Formyltetrahydrofolate:L-methionyl-tRNA N-formyltransferase (rxn06538), EC 2.1.2.9
   10-Formyltetrahydrofolate + L-Methionyl-tRNA → H+ + Tetrahydrofolate + Tetrahydrofolate  (cytosol)

9. 5,10-methylenetetrahydrofolate:NADP+ oxidoreductase (rxn00907), EC 1.5.1.5
   NADP + 5-10-Methylenetetrahydrofolate ⇌ NADPH + 5-10-Methenyltetrahydrofolate  (cytosol)
   Genes: peg.172

10. 5-methyltetrahydrofolate:NADP+ oxidoreductase (rxn00910), EC 1.5.1.20
   NADP + 5-Methyltetrahydrofolate ⇌ NADPH + H+ + 5-10-Methylenetetrahydrofolate  (cytosol)
   Genes: peg.753

11. 5-Formyltetrahydrofolate cyclo-ligase (ADP-forming) (rxn01653), EC 6.3.3.2
   ATP + 5-Formyltetrahydrofolate → ADP + Phosphate + 5-10-Methenyltetrahydrofolate  (cytosol)
   Genes: peg.2811 Closed in the default model.

12. 5-methyltetrahydrofolate:NAD+ oxidoreductase (rxn04954), EC 1.5.1.20
   NAD + 5-Methyltetrahydrofolate → NADH + H+ + 5-10-Methylenetetrahydrofolate  (cytosol)
   Genes: peg.753

Genes: peg.753, peg.2608, peg.172, peg.2811